Pathway: Biosynthesis of cofactors - Mycoplasmopsis fermentans M64
KEGG pathway mfm01240
Organism: Mycoplasmopsis fermentans M64 (Prokaryotes > Bacteria > Mycoplasmatota > Mycoplasmopsis)
Projected from a reference pathway through KEGG orthologs, so not all of it need apply to this organism.
Class: Pathway map

[Pyrimidine ribonucleotide biosynthesis, UMP => UDP/UTP,CDP/CTP (module M00052, partly present)]
1. UMP <=> UDP. ATP + UMP <=> ADP + UDP (R00158, EC 2.7.4.22). Catalysed by uridylate kinase: pyrH (MfeM64YM_0877).
2. UDP <=> UTP. Reaction R00156. No gene is listed for this step.
3. UTP => CTP. ATP + UTP + Ammonia <=> ADP + Orthophosphate + CTP (R00571, EC 6.3.4.2). Catalysed by CTP synthase: pyrG (MfeM64YM_0816). Alternatively: ATP + UTP + L-Glutamine + H2O <=> ADP + Orthophosphate + CTP + L-Glutamate (R00573, EC 6.3.4.2). Catalysed by CTP synthase: pyrG.
4. CTP <=> CDP. Reaction R00570. No gene is listed for this step.

[C1-unit interconversion, prokaryotes (module M00140, partly present)]
1. Tetrahydrofolate => 5,10-Methylenetetrahydrofolate. 5,10-Methylenetetrahydrofolate + Glycine + H2O <=> Tetrahydrofolate + L-Serine (R00945, EC 2.1.2.1). Catalysed by glycine hydroxymethyltransferase: glyA (MfeM64YM_0132).
2. 5,10-Methylenetetrahydrofolate <=> 5,10-Methenyltetrahydrofolate. 5,10-Methylenetetrahydrofolate + NADP+ <=> 5,10-Methenyltetrahydrofolate + NADPH (R01220, EC 1.5.1.5). Catalysed by methylenetetrahydrofolate dehydrogenase (NADP+) / methenyltetrahydrofolate cyclohydrolase: folD (MfeM64YM_0200).
3. 5,10-Methenyltetrahydrofolate <=> 10-Formyltetrahydrofolate. 5,10-Methenyltetrahydrofolate + H2O <=> 10-Formyltetrahydrofolate + H+ (R01655, EC 3.5.4.9). Catalysed by methylenetetrahydrofolate dehydrogenase (NADP+) / methenyltetrahydrofolate cyclohydrolase: folD.
4. 10-Formyltetrahydrofolate => Tetrahydrofolate. Reaction R00943. No gene is listed for this step.

[Further reactions]
- L-Glutamate => L-Glutamyl-tRNA(Glu). tRNA(Glu) + L-Glutamate + ATP <=> L-Glutamyl-tRNA(Glu) + Diphosphate + AMP (R05578, EC 6.1.1.17, 6.1.1.24). Catalysed by glutamyl-tRNA synthetase: gltX (MfeM64YM_0687).
- 5-Amino-6-(5'-phospho-D-ribitylamino)uracil => 5-Amino-6-(1-D-ribitylamino)uracil. 5-Amino-6-(5'-phospho-D-ribitylamino)uracil + H2O <=> 5-Amino-6-(1-D-ribitylamino)uracil + Orthophosphate (R07280, EC 3.1.3.104). Catalysed by 5-amino-6-(5-phospho-D-ribitylamino)uracil phosphatase: yitU (MfeM64YM_0124).
- Riboflavin => FMN. ATP + Riboflavin <=> ADP + FMN (R00549, EC 2.7.1.26). Catalysed by riboflavin kinase / FMN adenylyltransferase: ribF (MfeM64YM_0323).
- FMN => FAD. ATP + FMN <=> Diphosphate + FAD (R00161, EC 2.7.7.2). Catalysed by riboflavin kinase / FMN adenylyltransferase: ribF.
- Adenylyl-[sulfur-carrier protein] => Thiocarboxy-[sulfur-carrier protein]. [Enzyme]-S-sulfanylcysteine + Adenylyl-[sulfur-carrier protein] + Reduced acceptor <=> AMP + Thiocarboxy-[sulfur-carrier protein] + [Enzyme]-cysteine + Acceptor (R07461, EC 2.8.1.4). Catalysed by tRNA uracil 4-sulfurtransferase: thiI (MfeM64YM_0744).
- Nicotinate D-ribonucleotide => Deamino-NAD+. ATP + Nicotinate D-ribonucleotide <=> Diphosphate + Deamino-NAD+ (R03005, EC 2.7.7.18). Catalysed by nicotinate-nucleotide adenylyltransferase: nadD (MfeM64YM_0170).
- Deamino-NAD+ => NAD+. ATP + Deamino-NAD+ + Ammonia <=> AMP + Diphosphate + NAD+ (R00189, EC 6.3.1.5). Catalysed by NAD+ synthase: nadE (MfeM64YM_0015).
- D-Glucose 1-phosphate => UDP-glucose. UTP + D-Glucose 1-phosphate <=> Diphosphate + UDP-glucose (R00289, EC 2.7.7.9). Catalysed by UTP--glucose-1-phosphate uridylyltransferase: gtaB (MfeM64YM_0645).
- Pantetheine 4'-phosphate => Dephospho-CoA. ATP + Pantetheine 4'-phosphate <=> Diphosphate + Dephospho-CoA (R03035, EC 2.7.7.3). Catalysed by pantetheine-phosphate adenylyltransferase: coaD (MfeM64YM_0192).
- Dephospho-CoA => CoA. ATP + Dephospho-CoA <=> ADP + CoA (R00130, EC 2.7.1.24). Catalysed by dephospho-CoA kinase: coaE (MfeM64YM_0080).
- 3-Aminopropanal => beta-Alanine. 3-Aminopropanal + NAD+ + H2O <=> beta-Alanine + NADH + H+ (R00904, EC 1.2.1.3). Catalysed by aldehyde dehydrogenase (NAD+): aldH (MfeM64YM_1010).
- AMP => ADP. ATP + AMP <=> 2 ADP (R00127, EC 2.7.4.3). Catalysed by adenylate kinase: adk (MfeM64YM_0741).
- GTP => 7,8-Dihydroneopterin 3'-triphosphate. GTP + H2O <=> 7,8-Dihydroneopterin 3'-triphosphate + Formate (R00424, EC 3.5.4.16). Catalysed by GTP cyclohydrolase I: MfeM64YM_0412.
- Enzyme N6-(dihydrolipoyl)lysine <=> Enzyme N6-(lipoyl)lysine. Enzyme N6-(dihydrolipoyl)lysine + NAD+ <=> Enzyme N6-(lipoyl)lysine + NADH + H+ (R07618, EC 1.8.1.4). Catalysed by dihydrolipoyl dehydrogenase: pdhD (MfeM64YM_0827).
- L-Methionine => S-Adenosyl-L-methionine. Orthophosphate + Diphosphate + S-Adenosyl-L-methionine <=> ATP + L-Methionine + H2O (R00177, EC 2.5.1.6). Catalysed by S-adenosylmethionine synthetase: metK (MfeM64YM_0761).
- Nicotinate => Nicotinate D-ribonucleotide. Nicotinate D-ribonucleotide + Diphosphate + ADP + Orthophosphate <=> Nicotinate + 5-Phospho-alpha-D-ribose 1-diphosphate + ATP + H2O + H+ (R01724, EC 6.3.4.21). Catalysed by nicotinate phosphoribosyltransferase: pncB (MfeM64YM_0617).
- Octanoic acid => [Lipoyl-carrier protein E2]-N6-octanoyl-L-lysine. ATP + Octanoic acid + Lipoyl-carrier protein E2 <=> [Lipoyl-carrier protein E2]-N6-octanoyl-L-lysine + AMP + Diphosphate (R12429, EC 6.3.1.20). Catalysed by lipoate---protein ligase: lplA (MfeM64YM_0042).
